2015_05_06_model (marichards/methanococcus): Methane metabolism
Organism: an organism or community that the file does not name
20 reactions and 32 genes.
The model file names no subsystems; reactions are grouped by the subsystem or pathway that their identifiers have in BiGG, VMH, KEGG or MetaCyc, so a group may be only a fragment of its pathway.

1. (2R)-O-phospho-3-sulfolactate sulfo-lyase, EC 4.4.1.19
   Sulfite + Phosphoenolpyruvate -> 2R-Phosphosulfolactate  (cytosol)
   Genes: mmp0273
   KEGG R07476

2. (R)-2-phospho-3-sulfolactate phosphohydrolase, EC 3.1.3.71
   H2O + 2R-Phosphosulfolactate -> H + Phosphate + (2R)-3-sulfolactate  (cytosol)
   Genes: mmp0161
   KEGG R05789

3. D-Fructose-1,6-bisphosphate D-glyceraldehyde-3-phosphate-lyase, EC 4.1.2.13
   D-fructose-1_6-bisphosphate <-> Glycerone-phosphate + Glyceraldehyde3-phosphate  (cytosol)
   Genes: mmp0293
   KEGG R01068

4. D-Fructose-1,6-bisphosphate 1-phosphohydrolase, EC 3.1.3.11
   H2O + D-fructose-1_6-bisphosphate <-> H + Phosphate + D-fructose-6-phosphate  (cytosol)
   Genes: mmp0317
   KEGG R00762

5. sulfopyruvate carboxy-lyase, EC 4.1.1.79
   H + 3-sulfopyruvate -> CO2 + sulfoacetaldehyde  (cytosol)
   Genes: mmp0411 and mmp1689
   KEGG R05774

6. (R)-(homo)2citrate dehydratase, EC 4.2.1.114
   (R)-(homo)2citrate <-> H2O + cis-(homo)2aconitate  (cytosol)
   Genes: mmp1480 and mmp0381

7. cis-(homo)2aconitate hydrolase, EC 4.2.1.114
   H2O + cis-(homo)2aconitate <-> (-)threo-iso(homo)2citrate  (cytosol)
   Genes: mmp1480 and mmp0381

8. (R)-(homo)3citrate dehydratase, EC 4.2.1.114
   (R)-(homo)3citrate <-> H2O + cis-(homo)3aconitate  (cytosol)
   Genes: mmp1480 and mmp0381

9. cis-(homo)3aconitate hydrolase, EC 4.2.1.114
   H2O + cis-(homo)3aconitate <-> (-)threo-iso(homo)3citrate  (cytosol)
   Genes: mmp1480 and mmp0381

10. rxn11855
   H + 2-Oxosuberate <-> CO2 + 7-oxoheptanoic_acid  (cytosol)
   KEGG R08328

11. 7-mercaptoheptanoylthreonine synthase
   L-Threonine + ATP + 7-mercaptoheptanoic_acid <-> H + Phosphate + ADP + 7-mercaptoheptanoylthreonine  (cytosol)
   KEGG R08323

12. Coenzyme B synthase, EC 2.7.1.-
   ATP + 7-mercaptoheptanoylthreonine <-> ADP + HTP  (cytosol)
   KEGG R08217

13. 2-(Methylthio)ethanesulfonate:N-(7-thioheptanoyl)-3-O-, EC 2.8.4.1
   Methyl_CoM + HTP <-> CoM-S-S-CoB + EX_Methane  (cytosol)
   Genes: mmp1555 and mmp1559 and mmp1558
   KEGG R04541

14. 5-Methyl-5,6,7,8-tetrahydromethanopterin:2-mercaptoethanesulfonate, EC 2.1.1.86
   5-Methyl-H4MPT [cytosol] + CoM [cytosol] + 2 Na [cytosol] <-> Methyl_CoM [cytosol] + H4MPT [cytosol] + 2 Na [extracellular space]
   Genes: mmp1560 and mmp1561 and mmp1562 and mmp1563 and mmp1564 and mmp1565 and mmp1566 and mmp1567
   KEGG R04347

15. Formylmethanofuran:5,6,7,8-tetrahydromethanopterin, EC 2.3.1.101
   Methanofuran + 5-Formyl-H4MPT <-> H + H4MPT + Formylmethanofuran  (cytosol)
   Genes: mmp1609
   KEGG R03390

16. Hydrogen:(acceptor) oxidoreductase, EC 1.12.98.1
   H2 + Coenzyme_F420 <-> Reduced_coenzyme_F420  (cytosol)
   Genes: (mmp1382 and mmp1383 and mmp1384 and mmp1385) or (mmp0817 and mmp0818 and mmp0819 and mmp0820)
   KEGG R03025

17. 5,10-Methylenetetrahydromethanopterin:coenzyme-F420 oxidoreductase, EC 1.5.99.11
   Reduced_coenzyme_F420 + 5_10-Methylenetetrahydromethanopterin <-> 5-Methyl-H4MPT + Coenzyme_F420  (cytosol)
   Genes: mmp0058
   KEGG R04464

18. 5,10-Methylenetetrahydromethanopterin:coenzyme-F420 oxidoreductase, EC 1.5.99.9
   H + Coenzyme_F420 + 5_10-Methylenetetrahydromethanopterin <-> Reduced_coenzyme_F420 + 5_10-Methenyltetrahydromethanopterin  (cytosol)
   Genes: mmp0372
   KEGG R04456

19. 5,10-Methenyltetrahydromethanopterin 10-hydrolase (decyclizing), EC 3.5.4.27
   H2O + 5_10-Methenyltetrahydromethanopterin <-> H + 5-Formyl-H4MPT  (cytosol)
   Genes: mmp1191
   KEGG R03464

20. Hydrogen:5,10-methenyltetrahydromethanopterin oxidoreductase, EC 1.12.98.2
   H2 + 5_10-Methenyltetrahydromethanopterin <-> H + 5_10-Methylenetetrahydromethanopterin  (cytosol)
   Genes: mmp0127
   KEGG R04455